One subsystem of agita_genomic (mishakula-group/Dechloromonas_agitata_GSM), a genome-scale metabolic model of an organism or community that the file does not name: 13 reactions and 1 gene.

- ATP-c0 + CoA-c0 + Ferulate-c0 → PPi-c0 + H+-c0 + AMP-c0 + Feruloyl-CoA-c0 in the cytosol. Ferulate:CoA ligase (AMP-forming) (EC 6.2.1.34), no gene assigned.
- L-Tyrosine-c0 + 4-methylthio 2-oxobutyrate-c0 ⇌ L-Methionine-c0 + p-hydroxyphenylpyruvate-c0 in the cytosol. methionine aminotransferase (EC 2.6.1.1, 2.6.1.57, 2.6.1.5, 2.6.1.27), encoded by NZ_KI912532_1_2686672_2685488.
- 2-Oxoglutarate-c0 + L-Tyrosine-c0 ⇌ L-Glutamate-c0 + p-hydroxyphenylpyruvate-c0 in the cytosol. L-tyrosine:2-oxoglutarate aminotransferase (EC 2.6.1.57), encoded by NZ_KI912532_1_2686672_2685488.
- 2-Oxoglutarate-c0 + L-Aspartate-c0 ⇌ L-Glutamate-c0 + Oxaloacetate-c0 in the cytosol. L-Aspartate:2-oxoglutarate aminotransferase (EC 2.6.1.1, 2.6.1.57, 2.6.1.27), encoded by NZ_KI912532_1_2686672_2685488.
- 2-Oxoglutarate-c0 + L-Tryptophan-c0 ⇌ L-Glutamate-c0 + Indolepyruvate-c0 in the cytosol. L-Tryptophan:2-oxoglutarate aminotransferase (EC 2.6.1.1, 2.6.1.57, 2.6.1.27), encoded by NZ_KI912532_1_2686672_2685488.
- 2-Oxoglutarate-c0 + L-Phenylalanine-c0 ⇌ L-Glutamate-c0 + Phenylpyruvate-c0 in the cytosol. L-Phenylalanine:2-oxoglutarate aminotransferase (EC 2.6.1.57), encoded by NZ_KI912532_1_2686672_2685488.
- 2-Oxoglutarate-c0 + L-Cysteine-c0 ⇌ L-Glutamate-c0 + Mercaptopyruvate-c0 in the cytosol. L-Cysteine:2-oxoglutarate aminotransferase (EC 2.6.1.1, 2.6.1.57, 2.6.1.27), encoded by NZ_KI912532_1_2686672_2685488.
- 2-Oxoglutarate-c0 + L-Cysteate-c0 ⇌ L-Glutamate-c0 + 3-Sulfopyruvate-c0 in the cytosol. L-cysteate:2-oxoglutarate aminotransferase (EC 2.6.1.1, 2.6.1.57, 2.6.1.27), encoded by NZ_KI912532_1_2686672_2685488.
- 2-Oxoglutarate-c0 + 3-Sulfinoalanine-c0 ⇌ L-Glutamate-c0 + 3-Sulfinopyruvate in the cytosol. 3-Sulfino-L-alanine:2-oxoglutarate aminotransferase (EC 2.6.1.1, 2.6.1.57, 2.6.1.27), encoded by NZ_KI912532_1_2686672_2685488.
- 2-Oxoglutarate-c0 + 5-Hydroxy-L-tryptophan ⇌ L-Glutamate-c0 + 5-Hydroxyindolepyruvate in the cytosol. 5-Hydroxy-L-tryptophan:2-oxoglutarate aminotransferase (EC 2.6.1.1, 2.6.1.57, 2.6.1.27), encoded by NZ_KI912532_1_2686672_2685488.
- L-Glutamate-c0 + 4-methylthio 2-oxobutyrate-c0 ⇌ 2-Oxoglutarate-c0 + L-Methionine-c0 in the cytosol. R07396 (EC 2.6.1.57), encoded by NZ_KI912532_1_2686672_2685488.
- 2-Oxoglutarate-c0 + L-erythro-4-Hydroxyglutamate-c0 ⇌ L-Glutamate-c0 + (2R)-2-hydroxy-4-oxopentanedioate in the cytosol. L-erythro-4-Hydroxyglutamate:2-oxoglutarate aminotransferase (EC 2.6.1.1, 2.6.1.57, 2.6.1.27), encoded by NZ_KI912532_1_2686672_2685488.
- Oxaloacetate-c0 + Pretyrosine-c0 ⇌ L-Aspartate-c0 + Prephenate-c0 in the cytosol. L-arogenate:2-oxoglutarate aminotransferase (EC 2.6.1.57), encoded by NZ_KI912532_1_2686672_2685488.

Subsystem: rosmarinic acid biosynthesis I